bin29_SPAdes_re-assembly_contigs.fa_assembly.RAST.mdl (vicru93/Community-scale-metabolic-modelling-in-AD): Glycerophospholipid metabolism
Organism: an organism or community that the file does not name
22 reactions and 15 genes.
The model file names no subsystems; reactions are grouped by the subsystem or pathway that their identifiers have in BiGG, VMH, KEGG or MetaCyc, so a group may be only a fragment of its pathway.

1. 1-tetradecanoyl-sn-glycerol 3-phosphate O-acyltransferase (n-C14:0), EC 2.3.1.51
   H+ + Myristoyl-ACP + 1-tetradecanoyl-sn-glycerol 3-phosphate -> ACP + 1,2-ditetradecanoyl-sn-glycerol 3-phosphate  (cytosol)
   Genes: bin29_SPAdes_re-assembly_contigs.fa_assembly.RAST.CDS.1476 or (bin29_SPAdes_re-assembly_contigs.fa_assembly.RAST.CDS.1785 and bin29_SPAdes_re-assembly_contigs.fa_assembly.RAST.CDS.1785_mRNA)

2. Glycerophosphodiester phosphodiesterase (Glycerophosphoglycerol), EC 3.1.4.46
   H2O + Glycerophosphoglycerol -> H+ + Glycerol-3-phosphate + Glycerol  (cytosol)
   Genes: bin29_SPAdes_re-assembly_contigs.fa_assembly.RAST.CDS.671 and bin29_SPAdes_re-assembly_contigs.fa_assembly.RAST.CDS.1370_mRNA and bin29_SPAdes_re-assembly_contigs.fa_assembly.RAST.CDS.671_mRNA and bin29_SPAdes_re-assembly_contigs.fa_assembly.RAST.CDS.1370

3. glycerol-3-phosphate acyltransferase (C12:0), EC 2.3.1.15
   Glycerol-3-phosphate + Dodecanoyl-ACP -> ACP + 1-dodecanoyl-sn-glycerol 3-phosphate  (cytosol)
   Genes: bin29_SPAdes_re-assembly_contigs.fa_assembly.RAST.CDS.1924_mRNA and bin29_SPAdes_re-assembly_contigs.fa_assembly.RAST.CDS.1924

4. 1-tetradecanoyl-sn-glycerol 3-phosphate O-acyltransferase (n-C12:0), EC 2.3.1.51
   H+ + Dodecanoyl-ACP + 1-dodecanoyl-sn-glycerol 3-phosphate -> ACP + 1,2-didodecanoyl-sn-glycerol 3-phosphate  (cytosol)
   Genes: bin29_SPAdes_re-assembly_contigs.fa_assembly.RAST.CDS.1476

5. sn-Glycerol-3-phosphate:(acceptor) 2-oxidoreductase, EC 1.1.5.3, 1.1.99.5
   FAD + H+ + Glycerol-3-phosphate <-> Glycerone-phosphate + FADH2  (cytosol)
   Genes: bin29_SPAdes_re-assembly_contigs.fa_assembly.RAST.CDS.427 and bin29_SPAdes_re-assembly_contigs.fa_assembly.RAST.CDS.427_mRNA

6. Glycerophosphodiester phosphodiesterase (Glycerophosphoserine), EC 3.1.4.46
   H2O + Glycerophosphoserine <-> L-Serine + H+ + Glycerol-3-phosphate  (cytosol)
   Genes: bin29_SPAdes_re-assembly_contigs.fa_assembly.RAST.CDS.671 and bin29_SPAdes_re-assembly_contigs.fa_assembly.RAST.CDS.1370_mRNA and bin29_SPAdes_re-assembly_contigs.fa_assembly.RAST.CDS.671_mRNA and bin29_SPAdes_re-assembly_contigs.fa_assembly.RAST.CDS.1370

7. Phosphatidylserine syntase (n-C18:0), EC 2.7.8.8
   L-Serine + CDP-1,2-dioctadecanoylglycerol -> CMP + 2 H+ + phosphatidylserine dioctadecanoyl  (cytosol)

8. Phosphatidylserine decarboxylase (n-C18:0), EC 4.1.1.65
   phosphatidylserine dioctadecanoyl + 2 H+ -> CO2 + phosphatidylethanolamine dioctadecanoyl  (cytosol)

9. glycerol-3-phosphate acyltransferase (C14:1), EC 2.3.1.15
   2 H+ + Glycerol-3-phosphate + Tetradecenoyl-ACP -> ACP + 1-tetradec-7-enoyl-sn-glycerol 3-phosphate  (cytosol)
   Genes: bin29_SPAdes_re-assembly_contigs.fa_assembly.RAST.CDS.1924_mRNA and bin29_SPAdes_re-assembly_contigs.fa_assembly.RAST.CDS.1924

10. 1-tetradec-7-enoyl-sn-glycerol 3-phosphate O-acyltransferase (n-C14:1), EC 2.3.1.51
   H+ + Tetradecenoyl-ACP + 1-tetradec-7-enoyl-sn-glycerol 3-phosphate -> ACP + 1,2-ditetradec-7-enoyl-sn-glycerol 3-phosphate  (cytosol)
   Genes: bin29_SPAdes_re-assembly_contigs.fa_assembly.RAST.CDS.1476

11. glycerol-3-phosphate acyltransferase (C16:0), EC 2.3.1.15
   2 H+ + Glycerol-3-phosphate + Palmitoyl-ACP -> ACP + 1-hexadecanoyl-sn-glycerol 3-phosphate  (cytosol)
   Genes: bin29_SPAdes_re-assembly_contigs.fa_assembly.RAST.CDS.1924_mRNA and bin29_SPAdes_re-assembly_contigs.fa_assembly.RAST.CDS.1924

12. 1-hexadecanoyl-sn-glycerol 3-phosphate O-acyltransferase (n-C16:0), EC 2.3.1.51
   H+ + Palmitoyl-ACP + 1-hexadecanoyl-sn-glycerol 3-phosphate -> ACP + 1,2-dihexadecanoyl-sn-glycerol 3-phosphate  (cytosol)
   Genes: bin29_SPAdes_re-assembly_contigs.fa_assembly.RAST.CDS.1476

13. glycerol-3-phosphate acyltransferase (C18:0), EC 2.3.1.15
   H+ + Glycerol-3-phosphate + Octadecanoyl-ACP -> ACP + 1-octadecanoyl-sn-glycerol 3-phosphate  (cytosol)

14. 1-octadecanoyl-sn-glycerol 3-phosphate O-acyltransferase (n-C18:0), EC 2.3.1.51
   2 H+ + Octadecanoyl-ACP + 1-octadecanoyl-sn-glycerol 3-phosphate -> ACP + 1,2-dioctadecanoyl-sn-glycerol 3-phosphate  (cytosol)
   Genes: bin29_SPAdes_re-assembly_contigs.fa_assembly.RAST.CDS.1476

15. CDP-diacylglycerol synthetase (n-C18:0), EC 2.7.7.41
   CTP + 1,2-dioctadecanoyl-sn-glycerol 3-phosphate -> CDP-1,2-dioctadecanoylglycerol + PPi + H+  (cytosol)

16. Phosphatidylglycerol synthase (n-C18:0), EC 2.7.8.5
   Glycerol-3-phosphate + CDP-1,2-dioctadecanoylglycerol -> CMP + Phosphatidylglycerophosphate dioctadecanoyl  (cytosol)

17. phosphatidylglycerol phosphate phosphatase (n-C18:0), EC 3.1.3.27
   Phosphatidylglycerophosphate dioctadecanoyl + H2O -> Phosphate + H+ + Phosphatidylglycerol dioctadecanoyl  (cytosol)

18. sn-Glycero-3-phosphocholine glycerophosphohydrolase, EC 3.1.4.2, 3.1.4.46
   H2O + Glycerophosphocholine -> H+ + Glycerol-3-phosphate + Choline  (cytosol)
   Genes: bin29_SPAdes_re-assembly_contigs.fa_assembly.RAST.CDS.671 and bin29_SPAdes_re-assembly_contigs.fa_assembly.RAST.CDS.1370_mRNA and bin29_SPAdes_re-assembly_contigs.fa_assembly.RAST.CDS.671_mRNA and bin29_SPAdes_re-assembly_contigs.fa_assembly.RAST.CDS.1370

19. 1-octadec-7-enoyl-sn-glycerol 3-phosphate O-acyltransferase (n-C18:1), EC 2.3.1.51
   H+ + Octadecenoyl-ACP + 1-octadec-11-enoyl-sn-glycerol 3-phosphate -> ACP + 1,2-dioctadec-11-enoyl-sn-glycerol 3-phosphate  (cytosol)
   Genes: bin29_SPAdes_re-assembly_contigs.fa_assembly.RAST.CDS.1476 or (bin29_SPAdes_re-assembly_contigs.fa_assembly.RAST.CDS.1785 and bin29_SPAdes_re-assembly_contigs.fa_assembly.RAST.CDS.1785_mRNA)

20. sn-Glycero-3-phosphoethanolamine glycerophosphohydrolase, EC 3.1.4.2, 3.1.4.46
   H2O + Glycerophosphoethanolamine -> H+ + Glycerol-3-phosphate + Aminoethanol  (cytosol)
   Genes: bin29_SPAdes_re-assembly_contigs.fa_assembly.RAST.CDS.671 and bin29_SPAdes_re-assembly_contigs.fa_assembly.RAST.CDS.1370_mRNA and bin29_SPAdes_re-assembly_contigs.fa_assembly.RAST.CDS.671_mRNA and bin29_SPAdes_re-assembly_contigs.fa_assembly.RAST.CDS.1370

21. ethanolamine ammonia-lyase (acetaldehyde-forming), EC 4.3.1.7
   Aminoethanol -> NH3 + Acetaldehyde  (cytosol)
   Genes: bin29_SPAdes_re-assembly_contigs.fa_assembly.RAST.CDS.1331_mRNA and bin29_SPAdes_re-assembly_contigs.fa_assembly.RAST.CDS.1330_mRNA and bin29_SPAdes_re-assembly_contigs.fa_assembly.RAST.CDS.1330 and bin29_SPAdes_re-assembly_contigs.fa_assembly.RAST.CDS.1331

22. 1-hexadec-7-enoyl-sn-glycerol 3-phosphate O-acyltransferase (n-C16:1), EC 2.3.1.51
   H+ + Hexadecenoyl-ACP + 1-hexadec-9-enoyl-sn-glycerol 3-phosphate -> ACP + 1,2-dihexadec-9-enoyl-sn-glycerol 3-phosphate  (cytosol)
   Genes: bin29_SPAdes_re-assembly_contigs.fa_assembly.RAST.CDS.1476

Genes: bin29_SPAdes_re-assembly_contigs.fa_assembly.RAST.CDS.1476, bin29_SPAdes_re-assembly_contigs.fa_assembly.RAST.CDS.1785, bin29_SPAdes_re-assembly_contigs.fa_assembly.RAST.CDS.1785_mRNA, bin29_SPAdes_re-assembly_contigs.fa_assembly.RAST.CDS.1331_mRNA, bin29_SPAdes_re-assembly_contigs.fa_assembly.RAST.CDS.1330_mRNA, bin29_SPAdes_re-assembly_contigs.fa_assembly.RAST.CDS.1330, bin29_SPAdes_re-assembly_contigs.fa_assembly.RAST.CDS.1331, bin29_SPAdes_re-assembly_contigs.fa_assembly.RAST.CDS.671, bin29_SPAdes_re-assembly_contigs.fa_assembly.RAST.CDS.1370_mRNA, bin29_SPAdes_re-assembly_contigs.fa_assembly.RAST.CDS.671_mRNA, bin29_SPAdes_re-assembly_contigs.fa_assembly.RAST.CDS.1370, bin29_SPAdes_re-assembly_contigs.fa_assembly.RAST.CDS.1924_mRNA, bin29_SPAdes_re-assembly_contigs.fa_assembly.RAST.CDS.1924, bin29_SPAdes_re-assembly_contigs.fa_assembly.RAST.CDS.427, bin29_SPAdes_re-assembly_contigs.fa_assembly.RAST.CDS.427_mRNA